Ascorbate and aldarate metabolism in Escherichia coli 2534 86
Subsystem of AGORA2 Escherichia coli 2534 86, a genome-scale metabolic model of Escherichia coli 2534 86, version 2.01. It holds 8 reactions and 11 genes.

reaction | equation | compartment | EC | gene rule | PMID
2DDPENTHL: 2-Dehydro-3-deoxy-L-arabinonate hydro-lyase | 2-Dehydro-3-deoxy-L-pentonate -> 2,5-Dioxopentanoate + Water | cytosol | 4.2.1.43 | EC253486_RS11145 or WP_001044796.1 | -
ASCBPL: L-ascorbate 6-phosphate lactonase | L-ascorbate-6-phosphate + Water -> 3-keto-L-gulonate-6-phosphate + proton | cytosol | 3.1.1.- | EC253486_RS00460 | -
GALCTD: galactarate dehydratase | D-Galactarate -> 5-Dehydro-4-deoxy-D-glucarate + Water | cytosol | 4.2.1.42 | EC253486_RS05720 or (WP_001226587.1 or EC253486_RS02485) | -
GLCRAL: 5-dehydro-4-deoxyglucarate aldolase | 5-Dehydro-4-deoxy-D-glucarate -> 2-Hydroxy-3-oxopropanoate + Pyruvate | cytosol | 4.1.2.20 | EC253486_RS05735 | -
2DH3DGLCA: 2-dehydro-3-deoxyglucarate aldolase (EC 4.1.2.20) | 2-Hydroxy-3-oxopropanoate + Pyruvate <-> 2-Dehydro-3-deoxy-D-glucarate | cytosol | 4.1.2.20 | EC253486_RS05735 | -
GLCRD: glucarate dehydratase | D-glucarate(2-) -> 5-Dehydro-4-deoxy-D-glucarate + Water | cytosol | 4.2.1.40 | WP_000098237.1 or EC253486_RS07530 or WP_000211773.1 | -
GLCRHL: D-glucarate hydro-lyase | D-glucarate(2-) -> 2-Dehydro-3-deoxy-D-glucarate + Water | cytosol | 4.2.1.40 | WP_000098237.1 or EC253486_RS07530 or WP_000211773.1 | -
LGCN14LACH: L-Gulono-1,4-lactone lactonohydrolase | L-gulono-1,4-lactone + Water <-> L-gulonate + proton | cytosol | - | WP_000635557.1 | -